Riboflavin, FMN and FAD metabolism in an organism or community that the file does not name
Subsystem of MEint14260Balanced (celawson87/reverseEcology), a genome-scale metabolic model of an organism or community that the file does not name. It holds 3 reactions and 2 genes.

reaction | equation | compartment | EC | gene rule | PMID
5-amino-6-(5-phosphoribitylamino)uracil:NADP+ 1'-oxidoreductase | NADP + 5-Amino-6--5-phosphoribitylaminouracil <-> H+ + NADPH + 5-Amino-6--5-phosphoribosylaminouracil | cytoplasm | 1.1.1.193 | kb|g.236131.CDS.1008 | -
2,5-Diamino-6-hydroxy-4-(5-phosphoribosylamino)-pyrimidine | H+ + H2O + 2,5-Diamino-6-(5'-phosphoribosylamino)-4-pyrimidineone -> NH3 + 5-Amino-6--5-phosphoribosylaminouracil | cytoplasm | 3.5.4.26 | kb|g.236131.CDS.1008 and kb|g.236131.CDS.1008 | -
6,7-Dimethyl-8-(1-D-ribityl)lumazine:6,7-dimethyl-8-(1-D-ribityl) | 4--1-D-Ribitylamino-5-aminouracil + 3-4-dihydroxy-2-butanone4-phosphate <-> H+ + 2 H2O + Phosphate + 6-7-Dimethyl-8--1-D-ribityllumazine | cytoplasm | 2.5.1.9 | kb|g.236131.CDS.1010 | -